A KEGG organism pathway
Organism: Winkia neuii subsp. anitrata (Prokaryotes > Bacteria > Actinomycetota > Winkia)
Derived from the reference map by orthology, which does not show that the pathway is active here.
Only part of this genome's gene assignments is listed here.

[Reaction sequence 1]
Step 1: D-Fructose 6-phosphate + D-Glyceraldehyde 3-phosphate <=> D-Erythrose 4-phosphate + D-Xylulose 5-phosphate (R01067, EC 2.2.1.1). Catalysed by transketolase: tkt (PIG85_06015).
Step 2: D-Erythrose 4-phosphate + D-Fructose 6-phosphate <=> Sedoheptulose 7-phosphate + D-Glyceraldehyde 3-phosphate. Sedoheptulose 7-phosphate + D-Glyceraldehyde 3-phosphate <=> D-Erythrose 4-phosphate + D-Fructose 6-phosphate (R08575, EC 2.2.1.2). Catalysed by transaldolase: tal (PIG85_00880).
Step 3: Sedoheptulose 7-phosphate + D-Glyceraldehyde 3-phosphate <=> D-Ribose 5-phosphate + D-Xylulose 5-phosphate (R01641, EC 2.2.1.1). Catalysed by transketolase: tkt.
Step 4: D-Xylulose 5-phosphate <=> D-Ribulose 5-phosphate. D-Ribulose 5-phosphate <=> D-Xylulose 5-phosphate (R01529, EC 5.1.3.1). Catalysed by ribulose-phosphate 3-epimerase: rpe (PIG85_05510).
Step 5: D-Ribulose 5-phosphate <=> D-Ribose 5-phosphate. D-Ribose 5-phosphate <=> D-Ribulose 5-phosphate (R01056, EC 5.3.1.6). Catalysed by ribose 5-phosphate isomerase B: PIG85_03815, PIG85_07160.

[Reaction sequence 2]
Step 1: Acetyl-CoA <=> Acetyl phosphate. Acetyl-CoA + Orthophosphate <=> CoA + Acetyl phosphate (R00230, EC 2.3.1.8). Catalysed by phosphate acetyltransferase: pta (PIG85_02630).
Step 2: Acetyl phosphate <=> Acetate. ATP + Acetate <=> ADP + Acetyl phosphate (R00315, EC 2.7.2.1). Catalysed by acetate kinase: PIG85_02625.

[Reaction sequence 3 (genes listed for only part of it)]
Step 1: beta-D-Glucose 6-phosphate <=> D-Glucono-1,5-lactone 6-phosphate. beta-D-Glucose 6-phosphate + NADP+ <=> D-Glucono-1,5-lactone 6-phosphate + NADPH + H+ (R02736, EC 1.1.1.363, 1.1.1.49). Catalysed by glucose-6-phosphate 1-dehydrogenase: zwf (PIG85_06020). Alternatively: beta-D-Glucose 6-phosphate + NAD+ <=> D-Glucono-1,5-lactone 6-phosphate + NADH + H+ (R10907, EC 1.1.1.363). Catalysed by glucose-6-phosphate 1-dehydrogenase: zwf.
Step 2: D-Glucono-1,5-lactone 6-phosphate <=> 6-Phospho-D-gluconate. Reaction R02035.
Step 3: 6-Phospho-D-gluconate <=> D-Ribulose 5-phosphate. 6-Phospho-D-gluconate + NADP+ <=> D-Ribulose 5-phosphate + CO2 + NADPH + H+ (R01528, EC 1.1.1.44). Catalysed by 6-phosphogluconate dehydrogenase: gndA (PIG85_00310). Alternatively: 6-Phospho-D-gluconate + NAD+ <=> D-Ribulose 5-phosphate + CO2 + NADH + H+ (R10221, EC 1.1.1.343). Catalysed by 6-phosphogluconate dehydrogenase: gndA.
Step 4: D-Ribulose 5-phosphate <=> D-Xylulose 5-phosphate. Reaction R01529 (rpe), as in step 4 of reaction sequence 1.
Step 5: From the product of step 3: D-Ribulose 5-phosphate <=> D-Ribose 5-phosphate. Reaction R01056 (PIG85_03815, PIG85_07160), as in step 5 of reaction sequence 1.
Step 6: D-Ribose 5-phosphate + D-Xylulose 5-phosphate <=> Sedoheptulose 7-phosphate + D-Glyceraldehyde 3-phosphate. Reaction R01641 (tkt), as in step 3 of reaction sequence 1.
Step 7: Sedoheptulose 7-phosphate + D-Glyceraldehyde 3-phosphate <=> D-Erythrose 4-phosphate + D-Fructose 6-phosphate. Reaction R08575 (tal), as in step 2 of reaction sequence 1.
Step 8: D-Erythrose 4-phosphate + D-Xylulose 5-phosphate <=> D-Fructose 6-phosphate + D-Glyceraldehyde 3-phosphate. Reaction R01067 (tkt), as in step 1 of reaction sequence 1.
Step 9: D-Fructose 6-phosphate <=> alpha-D-Glucose 6-phosphate. alpha-D-Glucose 6-phosphate <=> D-Fructose 6-phosphate (R13199, EC 5.3.1.9). Catalysed by glucose-6-phosphate isomerase: pgi (PIG85_03280).
Step 10: alpha-D-Glucose 6-phosphate <=> beta-D-Glucose 6-phosphate (R02739, EC 5.3.1.9). Catalysed by glucose-6-phosphate isomerase: pgi.

[Reaction sequence 4 (genes listed for only part of it)]
Step 1: CO2 + D-Ribulose 1,5-bisphosphate <=> 3-Phospho-D-glycerate. Reaction R00024.
Step 2: 3-Phospho-D-glycerate <=> 3-Phospho-D-glyceroyl phosphate. ATP + 3-Phospho-D-glycerate <=> ADP + 3-Phospho-D-glyceroyl phosphate (R01512, EC 2.7.2.3). Catalysed by phosphoglycerate kinase: PIG85_06050.
Step 3: 3-Phospho-D-glyceroyl phosphate <=> D-Glyceraldehyde 3-phosphate. D-Glyceraldehyde 3-phosphate + Orthophosphate + NAD+ <=> 3-Phospho-D-glyceroyl phosphate + NADH + H+ (R01061, EC 1.2.1.12). Catalysed by glyceraldehyde 3-phosphate dehydrogenase (phosphorylating): gap (PIG85_06055).
Step 4: D-Glyceraldehyde 3-phosphate <=> Glycerone phosphate (R01015, EC 5.3.1.1). Catalysed by triosephosphate isomerase (TIM): tpiA (PIG85_06045).
Step 5: D-Glyceraldehyde 3-phosphate + Glycerone phosphate <=> D-Fructose 1,6-bisphosphate. D-Fructose 1,6-bisphosphate <=> Glycerone phosphate + D-Glyceraldehyde 3-phosphate (R01068, EC 4.1.2.13). Catalysed by fructose-bisphosphate aldolase, class II: fbaA (PIG85_02115), PIG85_02160.
Step 6: D-Fructose 1,6-bisphosphate <=> D-Fructose 6-phosphate. Reaction R00762.
Step 7: D-Fructose 6-phosphate + D-Glyceraldehyde 3-phosphate <=> D-Erythrose 4-phosphate + D-Xylulose 5-phosphate. Reaction R01067 (tkt), as in step 1 of reaction sequence 1.
Step 8: D-Erythrose 4-phosphate + Glycerone phosphate <=> Sedoheptulose 1,7-bisphosphate. Sedoheptulose 1,7-bisphosphate <=> Glycerone phosphate + D-Erythrose 4-phosphate (R01829, EC 4.1.2.13). Catalysed by fructose-bisphosphate aldolase, class II: fbaA, PIG85_02160.
Step 9: From the product of step 7: D-Erythrose 4-phosphate + D-Fructose 6-phosphate <=> Sedoheptulose 7-phosphate + D-Glyceraldehyde 3-phosphate. Reaction R08575 (tal), as in step 2 of reaction sequence 1.
Step 10: From the product of step 8: Sedoheptulose 1,7-bisphosphate <=> Sedoheptulose 7-phosphate. Reaction R01845.
Step 11: Sedoheptulose 7-phosphate + D-Glyceraldehyde 3-phosphate <=> D-Ribose 5-phosphate + D-Xylulose 5-phosphate. Reaction R01641 (tkt), as in step 3 of reaction sequence 1.
Step 12: D-Ribose 5-phosphate <=> D-Ribulose 5-phosphate. Reaction R01056 (PIG85_03815, PIG85_07160), as in step 5 of reaction sequence 1.
Step 13: From the product of step 11: D-Xylulose 5-phosphate <=> D-Ribulose 5-phosphate. Reaction R01529 (rpe), as in step 4 of reaction sequence 1.
Step 14: D-Ribulose 5-phosphate <=> D-Ribulose 1,5-bisphosphate. Reaction R01523.

[Further reactions]
- Acetyl-CoA <=> Malonyl-CoA. ATP + Acetyl-CoA + HCO3- <=> ADP + Orthophosphate + Malonyl-CoA (R00742, EC 6.4.1.2). Catalysed by acetyl-CoA/propionyl-CoA/long-chain acyl-CoA carboxylase, biotin carboxylase, biotin carboxyl carrier protein: PIG85_07475.
- Propanoyl-CoA <=> (S)-Methylmalonyl-CoA. ATP + Propanoyl-CoA + HCO3- <=> ADP + Orthophosphate + (S)-Methylmalonyl-CoA (R01859, EC 6.4.1.3). Catalysed by propionyl-CoA carboxylase beta subunit: PIG85_07470; acetyl-CoA/propionyl-CoA/long-chain acyl-CoA carboxylase, biotin carboxylase, biotin carboxyl carrier protein: PIG85_07475.
- Succinate <=> Fumarate. Quinone + Succinate <=> Hydroquinone + Fumarate (R02164, EC 1.3.5.1). Catalysed by succinate dehydrogenase flavoprotein subunit: PIG85_03225; succinate dehydrogenase iron-sulfur subunit: PIG85_03230.
- Fumarate <=> (S)-Malate. (S)-Malate <=> Fumarate + H2O (R01082, EC 4.2.1.2). Catalysed by fumarate hydratase, class II: PIG85_03615.
- Pyruvate <=> Phosphoenolpyruvate. ATP + Pyruvate + Orthophosphate <=> AMP + Phosphoenolpyruvate + Diphosphate (R00206, EC 2.7.9.1). Catalysed by pyruvate, orthophosphate dikinase: ppdK (PIG85_08595).
- Oxaloacetate <=> (S)-Malate. (S)-Malate + NAD+ <=> Oxaloacetate + NADH + H+ (R00342, EC 1.1.1.37). Catalysed by malate dehydrogenase: PIG85_03290.
- Succinate <=> Succinyl-CoA. ATP + Succinate + CoA <=> ADP + Orthophosphate + Succinyl-CoA (R00405, EC 6.2.1.5). Catalysed by succinyl-CoA synthetase alpha subunit: sucD (PIG85_02550); succinyl-CoA synthetase beta subunit: sucC (PIG85_02545).
- 2-Oxoglutarate <=> L-Glutamate. L-Glutamate + NADP+ + H2O <=> 2-Oxoglutarate + Ammonia + NADPH + H+ (R00248, EC 1.4.1.3, 1.4.1.4). Catalysed by glutamate dehydrogenase (NAD(P)+): PIG85_04935; glutamate dehydrogenase (NADP+): gdhA (PIG85_01615).
- 5-Aminopentanoate <=> 5-Oxopentanoate. 5-Aminopentanoate + 2-Oxoglutarate <=> 5-Oxopentanoate + L-Glutamate (R02274, EC 2.6.1.48). Catalysed by 4-aminobutyrate aminotransferase / (S)-3-amino-2-methylpropionate transaminase / 5-aminovalerate transaminase: gabT (PIG85_04930).
- 5-Oxopentanoate <=> Glutarate. 5-Oxopentanoate + NAD+ + H2O <=> Glutarate + NADH + H+ (R02401, EC 1.2.1.20). Catalysed by succinate-semialdehyde dehydrogenase / glutarate-semialdehyde dehydrogenase: PIG85_04940, PIG85_07390.
- Glycine <=> L-Serine. 5,10-Methylenetetrahydrofolate + Glycine + H2O <=> Tetrahydrofolate + L-Serine (R00945, EC 2.1.2.1). Catalysed by glycine hydroxymethyltransferase: PIG85_03315.
- Hydroxypyruvate <=> D-Glycerate. D-Glycerate + NAD+ <=> Hydroxypyruvate + NADH + H+ (R01388, EC 1.1.1.26). Catalysed by glyoxylate reductase: PIG85_09690.
- D-Glycerate <=> 2-Phospho-D-glycerate. D-Glycerate + ATP <=> 2-Phospho-D-glycerate + ADP (R08572, EC 2.7.1.165). Catalysed by glycerate 2-kinase: PIG85_02120.
- 2-Phospho-D-glycerate <=> Phosphoenolpyruvate. 2-Phospho-D-glycerate <=> Phosphoenolpyruvate + H2O (R00658, EC 4.2.1.11). Catalysed by enolase 1/2/3: eno (PIG85_08070).
- 10-Formyltetrahydrofolate <=> 5,10-Methenyltetrahydrofolate. 5,10-Methenyltetrahydrofolate + H2O <=> 10-Formyltetrahydrofolate + H+ (R01655, EC 3.5.4.9). Catalysed by methylenetetrahydrofolate dehydrogenase (NADP+) / methenyltetrahydrofolate cyclohydrolase: PIG85_03320.
- 5,10-Methenyltetrahydrofolate <=> 5,10-Methylenetetrahydrofolate. 5,10-Methylenetetrahydrofolate + NADP+ <=> 5,10-Methenyltetrahydrofolate + NADPH (R01220, EC 1.5.1.5). Catalysed by methylenetetrahydrofolate dehydrogenase (NADP+) / methenyltetrahydrofolate cyclohydrolase: PIG85_03320.
- (2R)-3-Sulfolactate <=> 3-Sulfopyruvate. (2R)-3-Sulfolactate + NAD+ <=> 3-Sulfopyruvate + NADH + H+ (R07136, EC 1.1.1.37). Catalysed by malate dehydrogenase: PIG85_03290.
- L-Aspartate <=> 4-Phospho-L-aspartate. ATP + L-Aspartate <=> ADP + 4-Phospho-L-aspartate (R00480, EC 2.7.2.4). Catalysed by aspartate kinase: PIG85_01560.
- 4-Phospho-L-aspartate <=> L-Aspartate 4-semialdehyde. L-Aspartate 4-semialdehyde + Orthophosphate + NADP+ <=> 4-Phospho-L-aspartate + NADPH + H+ (R02291, EC 1.2.1.11). Catalysed by aspartate-semialdehyde dehydrogenase: PIG85_01565.
- 3-Oxopropanoate <=> Acetyl-CoA. 3-Oxopropanoate + CoA + NAD+ <=> Acetyl-CoA + CO2 + NADH + H+ (R00705, EC 1.2.1.18, 1.2.1.27). Catalysed by malonate-semialdehyde dehydrogenase (acetylating) / methylmalonate-semialdehyde dehydrogenase: PIG85_00775.
- 3-Oxopropanoate <=> Acetyl-CoA. 3-Oxopropanoate + CoA + NADP+ <=> Acetyl-CoA + CO2 + NADPH + H+ (R00706, EC 1.2.1.18). Catalysed by malonate-semialdehyde dehydrogenase (acetylating) / methylmalonate-semialdehyde dehydrogenase: PIG85_00775.
- D-Fructose 6-phosphate <=> D-Fructose 1,6-bisphosphate. ATP + D-Fructose 6-phosphate <=> ADP + D-Fructose 1,6-bisphosphate (R00756, EC 2.7.1.11). Catalysed by 6-phosphofructokinase 1: PIG85_03275; ATP-dependent phosphofructokinase / diphosphate-dependent phosphofructokinase: PIG85_03025.
- Glycolate <=> Glyoxylate. Glycolate + NAD+ <=> Glyoxylate + NADH + H+ (R00717, EC 1.1.1.26). Catalysed by glyoxylate reductase: PIG85_09690.
- Pyruvate <=> Phosphoenolpyruvate. ATP + Pyruvate <=> ADP + Phosphoenolpyruvate (R00200, EC 2.7.1.40). Catalysed by pyruvate kinase: pyk (PIG85_05180).
- Pyruvate <=> Acetyl-CoA. Pyruvate + CoA + NAD+ <=> Acetyl-CoA + CO2 + NADH + H+ (R00209, EC 1.2.1.104). Catalysed by pyruvate dehydrogenase E1 component: aceE (PIG85_04705); dihydrolipoyl dehydrogenase: lpdA (PIG85_05050); pyruvate dehydrogenase E2 component (dihydrolipoyllysine-residue acetyltransferase): sucB (PIG85_05045).
- Pyruvate <=> Acetyl-CoA. Acetyl-CoA + Formate <=> CoA + Pyruvate (R00212, EC 2.3.1.54). Catalysed by formate C-acetyltransferase: pflB (PIG85_06770).
- Succinate semialdehyde <=> Succinate. Succinate semialdehyde + NAD+ + H2O <=> Succinate + NADH + H+ (R00713, EC 1.2.1.16). Catalysed by succinate-semialdehyde dehydrogenase / glutarate-semialdehyde dehydrogenase: PIG85_04940, PIG85_07390.
- Succinate semialdehyde <=> Succinate. Succinate semialdehyde + NADP+ + H2O <=> Succinate + NADPH + H+ (R00714, EC 1.2.1.16, 1.2.1.79). Catalysed by succinate-semialdehyde dehydrogenase / glutarate-semialdehyde dehydrogenase: PIG85_04940, PIG85_07390.
- Oxaloacetate <=> Phosphoenolpyruvate. GTP + Oxaloacetate <=> GDP + Phosphoenolpyruvate + CO2 (R00431, EC 4.1.1.32). Catalysed by phosphoenolpyruvate carboxykinase (GTP): PIG85_09970.
- Oxaloacetate <=> Phosphoenolpyruvate. ITP + Oxaloacetate <=> IDP + Phosphoenolpyruvate + CO2 (R00726, EC 4.1.1.32). Catalysed by phosphoenolpyruvate carboxykinase (GTP): PIG85_09970.
- L-Glutamate <=> 2-Oxoglutarate. L-Glutamate + NAD+ + H2O <=> 2-Oxoglutarate + Ammonia + NADH + H+ (R00243, EC 1.4.1.3). Catalysed by glutamate dehydrogenase (NAD(P)+): PIG85_04935.
- 2-Oxoglutarate <=> Succinyl-CoA. 2-Oxoglutarate + CoA + NAD+ <=> Succinyl-CoA + CO2 + NADH + H+ (R08549, EC 1.2.1.105). Catalysed by dihydrolipoyl dehydrogenase: lpdA; multifunctional 2-oxoglutarate metabolism enzyme: PIG85_03785.
- 4-Aminobutanoate <=> Succinate semialdehyde. 4-Aminobutanoate + 2-Oxoglutarate <=> Succinate semialdehyde + L-Glutamate (R01648, EC 2.6.1.19). Catalysed by 4-aminobutyrate aminotransferase / (S)-3-amino-2-methylpropionate transaminase / 5-aminovalerate transaminase: gabT.
- L-Glutamate <=> L-Glutamyl-tRNA(Glu). tRNA(Glu) + L-Glutamate + ATP <=> L-Glutamyl-tRNA(Glu) + Diphosphate + AMP (R05578, EC 6.1.1.17). Catalysed by glutamyl-tRNA synthetase: gluQRS (PIG85_01105), gltX (PIG85_07205).
- (S)-4-Amino-5-oxopentanoate <=> 5-Aminolevulinate. 5-Aminolevulinate <=> (S)-4-Amino-5-oxopentanoate (R02272, EC 5.4.3.8). Catalysed by glutamate-1-semialdehyde 2,1-aminomutase: PIG85_04955, PIG85_10390.
- 5-Aminolevulinate <=> Porphobilinogen. 2 5-Aminolevulinate <=> Porphobilinogen + 2 H2O (R00036, EC 4.2.1.24). Catalysed by porphobilinogen synthase: hemB (PIG85_10365).
- Porphobilinogen <=> Hydroxymethylbilane. 4 Porphobilinogen + H2O <=> Hydroxymethylbilane + 4 Ammonia (R00084, EC 2.5.1.61). Catalysed by hydroxymethylbilane synthase: hemC (PIG85_10350).
- 3-Phospho-D-glycerate <=> 3-Phosphonooxypyruvate. 3-Phospho-D-glycerate + NAD+ <=> 3-Phosphonooxypyruvate + NADH + H+ (R01513, EC 1.1.1.95). Catalysed by D-3-phosphoglycerate dehydrogenase / 2-oxoglutarate reductase: serA (PIG85_06520).
- D-Fructose 6-phosphate <=> D-Fructose 1,6-bisphosphate. Diphosphate + D-Fructose 6-phosphate <=> Orthophosphate + D-Fructose 1,6-bisphosphate (R00764, EC 2.7.1.90). Catalysed by diphosphate-dependent phosphofructokinase: PIG85_05300; ATP-dependent phosphofructokinase / diphosphate-dependent phosphofructokinase: PIG85_03025.
- D-Ribose 5-phosphate <=> 5-Phospho-alpha-D-ribose 1-diphosphate. ATP + D-Ribose 5-phosphate <=> AMP + 5-Phospho-alpha-D-ribose 1-diphosphate (R01049, EC 2.7.6.1). Catalysed by ribose-phosphate pyrophosphokinase: PIG85_08140.
- L-Serine <=> O-Acetyl-L-serine. L-Serine + Acetyl-CoA <=> O-Acetyl-L-serine + CoA (R00586, EC 2.3.1.30). Catalysed by serine O-acetyltransferase: cysE (PIG85_07005).
- Hydrogen sulfide + O-Acetyl-L-serine <=> Acetate + L-Cysteine. O-Acetyl-L-serine + Hydrogen sulfide <=> L-Cysteine + Acetate (R00897, EC 2.5.1.47). Catalysed by cysteine synthase: cysK (PIG85_07000).
- L-Serine <=> 5,10-Methylenetetrahydromethanopterin. L-Serine + 5,6,7,8-Tetrahydromethanopterin <=> 5,10-Methylenetetrahydromethanopterin + Glycine + H2O (R09099, EC 2.1.2.1). Catalysed by glycine hydroxymethyltransferase: PIG85_03315.
- 2-Phospho-D-glycerate <=> 3-Phospho-D-glycerate (R01518, EC 5.4.2.11). Catalysed by 2,3-bisphosphoglycerate-dependent phosphoglycerate mutase: PIG85_00655.
- alpha-D-Glucose 6-phosphate <=> beta-D-Fructose 6-phosphate (R02740, EC 5.3.1.9). Catalysed by glucose-6-phosphate isomerase: pgi.
- D-Gluconic acid <=> 6-Phospho-D-gluconate. ATP + D-Gluconic acid <=> ADP + 6-Phospho-D-gluconate (R01737, EC 2.7.1.12). Catalysed by gluconokinase: PIG85_03045.
- L-Aspartate 4-semialdehyde <=> (2S,4S)-4-Hydroxy-2,3,4,5-tetrahydrodipicolinate. L-Aspartate 4-semialdehyde + Pyruvate <=> (2S,4S)-4-Hydroxy-2,3,4,5-tetrahydrodipicolinate + H2O (R10147, EC 4.3.3.7). Catalysed by 4-hydroxy-tetrahydrodipicolinate synthase: dapA (PIG85_06620), PIG85_09840.
- Ammonia <=> L-Glutamine. ATP + L-Glutamate + Ammonia <=> ADP + Orthophosphate + L-Glutamine (R00253, EC 6.3.1.2). Catalysed by glutamine synthetase: PIG85_05000, glnA (PIG85_06085).
- Dimethyl sulfide <=> Dimethyl sulfoxide. Dimethyl sulfide + Menaquinone + H2O <=> Dimethyl sulfoxide + Menaquinol (R09501, EC 1.8.5.3). Catalysed by anaerobic dimethyl sulfoxide reductase subunit A: PIG85_01100; anaerobic dimethyl sulfoxide reductase subunit B: dmsB (PIG85_01040).
- D-Glucose 1-phosphate <=> UDP-glucose. UTP + D-Glucose 1-phosphate <=> Diphosphate + UDP-glucose (R00289, EC 2.7.7.9). Catalysed by UTP--glucose-1-phosphate uridylyltransferase: PIG85_06320.
- D-Fructose 1-phosphate <=> Glycerone phosphate. D-Fructose 1-phosphate <=> Glycerone phosphate + D-Glyceraldehyde (R02568, EC 4.1.2.13). Catalysed by fructose-bisphosphate aldolase, class II: fbaA, PIG85_02160.
- beta-D-Glucose <=> beta-D-Glucose 6-phosphate. Polyphosphate + beta-D-Glucose <=> Polyphosphate + beta-D-Glucose 6-phosphate (R02187, EC 2.7.1.63). Catalysed by polyphosphate glucokinase: PIG85_02965, PIG85_04760.
- alpha-D-Glucose <=> alpha-D-Glucose 6-phosphate. Polyphosphate + alpha-D-Glucose <=> Polyphosphate + alpha-D-Glucose 6-phosphate (R02189, EC 2.7.1.63). Catalysed by polyphosphate glucokinase: PIG85_02965, PIG85_04760.
- D-Glucose 1-phosphate <=> alpha-D-Glucose 6-phosphate (R00959, EC 5.4.2.2). Catalysed by phosphoglucomutase: pgm (PIG85_09275).
- myo-Inositol <=> 2,4,6/3,5-Pentahydroxycyclohexanone. myo-Inositol + NAD+ <=> 2,4,6/3,5-Pentahydroxycyclohexanone + NADH + H+ (R01183, EC 1.1.1.18). Catalysed by myo-inositol 2-dehydrogenase / D-chiro-inositol 1-dehydrogenase: iolG (PIG85_00725), PIG85_00750.
- 2,4,6/3,5-Pentahydroxycyclohexanone <=> 3D-3,5/4-Trihydroxycyclohexane-1,2-dione. 2,4,6/3,5-Pentahydroxycyclohexanone <=> 3D-3,5/4-Trihydroxycyclohexane-1,2-dione + H2O (R02782, EC 4.2.1.44). Catalysed by inosose dehydratase: PIG85_00720, PIG85_00745.
- 3D-3,5/4-Trihydroxycyclohexane-1,2-dione <=> 5-Deoxy-D-glucuronate. 3D-3,5/4-Trihydroxycyclohexane-1,2-dione + H2O <=> 5-Deoxy-D-glucuronate (R08603, EC 3.7.1.22). Catalysed by 3D-(3,5/4)-trihydroxycyclohexane-1,2-dione acylhydrolase (decyclizing): iolD (PIG85_00770).
- 5-Deoxy-D-glucuronate <=> 2-Deoxy-5-keto-D-gluconic acid (R08503, EC 5.3.1.30). Catalysed by 5-deoxy-glucuronate isomerase: iolB (PIG85_00765).
- 2-Deoxy-5-keto-D-gluconic acid <=> 2-Deoxy-5-keto-D-gluconic acid 6-phosphate. 2-Deoxy-5-keto-D-gluconic acid + ATP <=> 2-Deoxy-5-keto-D-gluconic acid 6-phosphate + ADP (R05661, EC 2.7.1.92). Catalysed by 5-dehydro-2-deoxygluconokinase: iolC (PIG85_00755).
- L-Homoserine <=> O-Phospho-L-homoserine. ATP + L-Homoserine <=> ADP + O-Phospho-L-homoserine (R01771, EC 2.7.1.39). Catalysed by homoserine kinase: thrB (PIG85_04135).
- O-Phospho-L-homoserine <=> L-Threonine. O-Phospho-L-homoserine + H2O <=> L-Threonine + Orthophosphate (R01466, EC 4.2.3.1). Catalysed by threonine synthase: thrC (PIG85_06890).
- L-Homoserine <=> L-Aspartate 4-semialdehyde. L-Homoserine + NAD+ <=> L-Aspartate 4-semialdehyde + NADH + H+ (R01773, EC 1.1.1.3). Catalysed by homoserine dehydrogenase: PIG85_04130.
- L-Homoserine <=> L-Aspartate 4-semialdehyde. L-Homoserine + NADP+ <=> L-Aspartate 4-semialdehyde + NADPH + H+ (R01775, EC 1.1.1.3). Catalysed by homoserine dehydrogenase: PIG85_04130.
- L-Homoserine <=> O-Succinyl-L-homoserine. Succinyl-CoA + L-Homoserine <=> CoA + O-Succinyl-L-homoserine (R01777, EC 2.3.1.46). Catalysed by homoserine O-acetyltransferase/O-succinyltransferase: PIG85_08570.
- (S)-Lactate <=> Pyruvate. (S)-Lactate + NAD+ <=> Pyruvate + NADH + H+ (R00703, EC 1.1.1.27). Catalysed by L-lactate dehydrogenase: PIG85_06545.
- meso-2,6-Diaminoheptanedioate <=> L-Lysine. meso-2,6-Diaminoheptanedioate <=> L-Lysine + CO2 (R00451, EC 4.1.1.20). Catalysed by diaminopimelate decarboxylase: lysA (PIG85_04125).
- D-Allose 6-phosphate <=> D-Allulose 6-phosphate (R09030, EC 5.3.1.6). Catalysed by ribose 5-phosphate isomerase B: PIG85_03815, PIG85_07160.
- O-Phospho-L-serine <=> 3-Phosphonooxypyruvate. O-Phospho-L-serine + 2-Oxoglutarate <=> 3-Phosphonooxypyruvate + L-Glutamate (R04173, EC 2.6.1.52). Catalysed by phosphoserine aminotransferase: PIG85_02270.
- 2,3,4,5-Tetrahydrodipicolinate <=> (2S,4S)-4-Hydroxy-2,3,4,5-tetrahydrodipicolinate. 2,3,4,5-Tetrahydrodipicolinate + NAD+ + H2O <=> (2S,4S)-4-Hydroxy-2,3,4,5-tetrahydrodipicolinate + NADH + H+ (R04198, EC 1.17.1.8). Catalysed by 4-hydroxy-tetrahydrodipicolinate reductase: dapB (PIG85_06630).
- 2,3,4,5-Tetrahydrodipicolinate <=> (2S,4S)-4-Hydroxy-2,3,4,5-tetrahydrodipicolinate. 2,3,4,5-Tetrahydrodipicolinate + NADP+ + H2O <=> (2S,4S)-4-Hydroxy-2,3,4,5-tetrahydrodipicolinate + NADPH + H+ (R04199, EC 1.17.1.8). Catalysed by 4-hydroxy-tetrahydrodipicolinate reductase: dapB.
- 1D-chiro-Inositol <=> 1-Keto-D-chiro-inositol. 1D-chiro-Inositol + NAD+ <=> 1-Keto-D-chiro-inositol + NADH + H+ (R09951, EC 1.1.1.369). Catalysed by myo-inositol 2-dehydrogenase / D-chiro-inositol 1-dehydrogenase: iolG, PIG85_00750.

This pathway is Microbial metabolism in diverse environments - Winkia neuii subsp. anitrata.
KEGG pathway wne01120
Class: Pathway map

[Modules complete in this genome]
- Pentose phosphate pathway, non-oxidative phase, fructose-6P => ribose-5P (M00007)
- Phosphate acetyltransferase-acetate kinase pathway, acetyl-CoA => acetate (M00579)
